Lipopolysaccharide biosynthesis in Borreliella burgdorferi B31
Subsystem of KBase model GCF_000008685.2, a genome-scale metabolic model of Borreliella burgdorferi B31. It holds 16 reactions.
The model file names no subsystems; reactions are grouped by the subsystem or pathway that their identifiers have in BiGG, VMH, KEGG or MetaCyc, so a group may be only a fragment of its pathway.

- UDP-N-acetylglucosamine + H+ + HMA -> UDP-3-O-(beta-hydroxymyristoyl)-N-acetylglucosamine + ACP in the cytosol. (R)-3-Hydroxytetradecanoly-[acyl-carrier-protein]:UDP-N-acetyl-glucosamine 3-O-(3-hydroxytetradecanoyl)transferase (EC 2.3.1.129), no gene assigned. KEGG R04567.
- H2O + UDP-3-O-(beta-hydroxymyristoyl)-N-acetylglucosamine -> Acetate + UDP-3-O-(beta-hydroxymyristoyl)-D-glucosamine in the cytosol. UDP-3-O-[(3R)-3-hydroxymyristoyl]-N-acetylglucosamine amidohydrolase (EC 3.5.1.108), no gene assigned. KEGG R04587.
- UDP-3-O-(beta-hydroxymyristoyl)-D-glucosamine + HMA -> UDP-2,3-bis(3-hydroxytetradecanoyl)glucosamine + ACP in the cytosol. (3R)-3-hydroxymyristoyl-[acyl-carrier protein]:UDP-3-O-[(3R)-3-hydroxymyristoyl]-alpha-D-glucosamine N-acetyltransferase (EC 2.3.1.191), no gene assigned. KEGG R04550.
- UDP-2,3-bis(3-hydroxytetradecanoyl)glucosamine + Lipid X -> UDP + Lipid A disaccharide in the cytosol. UDP-2,3-bis(3-hydroxytetradecanoyl)glucosamine:2,3-bis-(3-hydroxytetradecanoyl)-alpha-D-glucosaminyl-1-phosphate 2,3-bis(3-hydroxytetradecanoyl)-glucosaminyltransferase (EC 2.4.1.182), no gene assigned. KEGG R04606.
- ATP + Lipid A disaccharide -> ADP + H+ + Lipid IV(A) in the cytosol. ATP:2,3,2',3'-tetrakis(3-hydroxytetradecanoyl)-D-glucosaminyl-beta-D-1,6-glucosaminyl-alpha-phosphate 4-O'-phosphotransferase (EC 2.7.1.130), no gene assigned. KEGG R04657.
- CMP-KDO + Lipid IV(A) -> CMP + H+ + KDO-lipid IV(A) in the cytosol. CMP-3-deoxy-D-manno-oct-2-ulosonate:lipid IVA 3-deoxy-D-manno-oct-2-ulosonate transferase (EC 2.4.99.12), no gene assigned. KEGG R04658.
- CMP-KDO + KDO-lipid IV(A) -> CMP + H+ + kdo2-lipid iva in the cytosol. CMP-3-deoxy-D-manno-oct-2-ulosonate:(KDO)-lipid IVA 3-deoxy-D-manno-oct-2-ulosonate transferase (EC 2.4.99.13), no gene assigned. KEGG R06285.
- kdo2-lipid iva + Dodecanoyl-ACP -> Lauroyl-KDO2-lipid IV(A) + ACP in the cytosol. Endotoxin Synthesis (lauroyl transferase) (EC 2.3.1.-, 2.3.1.241), no gene assigned. KEGG R05146.
- Lauroyl-KDO2-lipid IV(A) + Myristoyl-ACP -> kdo2-lipid a + ACP in the cytosol. Endotoxin Synthesis (myristoyl transferase) (EC 2.3.1.-), no gene assigned. KEGG R05075.
- H2O + UDP-2,3-bis(3-hydroxytetradecanoyl)glucosamine -> 2 H+ + UMP + Lipid X in the cytosol. UDP-2,3-bis[(3R)-3-hydroxymyristoyl]-alpha-D-glucosamine 2,3-bis[(3R)-3-hydroxymyristoyl]-beta-D-glucosaminyl 1-phosphate phosphohydrolase (EC 3.6.1.54), no gene assigned. KEGG R04549.
- Sedoheptulose7-phosphate -> D-Glycero-D-manno-heptose7-phosphate in the cytosol. D-glycero-beta-D-manno-heptose-7-phosphate aldose-ketose-isomerase (EC 5.3.1.28), no gene assigned. KEGG R09768.
- ATP + D-Glycero-D-manno-heptose7-phosphate -> ADP + H+ + D-Glycero-D-manno-heptose1-7-bisphosphate in the cytosol. ATP:D-glycero-beta-D-manno-heptose 7-phosphate 1-phosphotransferase (EC 2.7.1.167), no gene assigned. KEGG R05646.
- H2O + D-Glycero-D-manno-heptose1-7-bisphosphate -> Phosphate + D-Glycero-D-manno-heptose1-phosphate in the cytosol. D-glycero-beta-D-manno-heptose 1,7-bisphosphate 7-phosphohydrolase (EC 3.1.3.82), no gene assigned. KEGG R05647.
- ATP + D-Glycero-D-manno-heptose1-phosphate -> PPi + ADP-D-glycero-D-manno-heptose in the cytosol. ATP:D-glycero-beta-D-manno-heptose 1-phosphate adenylyltransferase (EC 2.7.7.70), no gene assigned. KEGG R05644.
- ADP-D-glycero-D-manno-heptose -> ADP-L-glycero-D-manno-heptose in the cytosol. ADP-D-glycero-D-manno-heptose 6-epimerase (EC 5.1.3.20), no gene assigned. KEGG R05176.
- CTP + KDO -> PPi + H+ + CMP-KDO in the cytosol. CTP:3-deoxy-D-manno-octulosonate cytidylyltransferase (EC 2.7.7.38), no gene assigned. KEGG R03351.